L-arginine degradation VI (arginase 2 pathway) in an organism or community that the file does not name
Subsystem of BH (cumbof/muODE), a genome-scale metabolic model of an organism or community that the file does not name. It holds 6 reactions and 1 gene.

1. trans-4-Hydroxy-L-proline:NAD+ 5-oxidoreductase (rxn02356_c0), EC 1.5.1.2
   NAD + trans-4-Hydroxy-L-proline => 2 H+ + NADH + 3-Hydroxy-L-1-pyrroline-5-carboxylate  (cytosol)
   Genes: CP136423_1_440

2. trans-4-Hydroxy-L-proline:NADP+ 5-oxidoreductase (rxn02358_c0), EC 1.5.1.2
   NADP + trans-4-Hydroxy-L-proline => 2 H+ + NADPH + 3-Hydroxy-L-1-pyrroline-5-carboxylate  (cytosol)
   Genes: CP136423_1_440

3. L-glutamate 5-semialdehyde dehydratase (spontaneous) (rxn02374_c0)
   L-Glutamate5-semialdehyde => H2O + H+ + 1-Pyrroline-5-carboxylate  (cytosol)

4. L-Proline:NAD+ 5-oxidoreductase (rxn00929_c0), EC 1.5.1.2
   2 H+ + NADH + 1-Pyrroline-5-carboxylate => NAD + L-Proline  (cytosol)
   Genes: CP136423_1_440

5. proline oxidase (rxn13741_c0), EC 1.5.1.2
   L-Proline + Ubiquinone-8 => H+ + 1-Pyrroline-5-carboxylate + Ubiquinol-8  (cytosol)
   Genes: CP136423_1_440

6. L-Proline:NADP+ 5-oxidoreductase (rxn00931_c0), EC 1.5.1.2
   2 H+ + NADPH + 1-Pyrroline-5-carboxylate => NADP + L-Proline  (cytosol)
   Genes: CP136423_1_440